One subsystem of 1322.0 (lanl/friendlyNets), a genome-scale metabolic model of Blautia hansenii: 5 reactions and 7 genes.
The model file names no subsystems; reactions are grouped by the subsystem or pathway that their identifiers have in BiGG, VMH, KEGG or MetaCyc, so a group may be only a fragment of its pathway.

1. methanol:NAD+ oxidoreductase, EC 1.1.1.244
   Methanol + NAD → NADH + Formaldehyde + H+  (cytosol)

2. S-(hydroxymethyl)glutathione synthase, EC 4.4.1.22
   Formaldehyde + GSH ⇌ S-(Hydroxymethyl)glutathione  (cytosol)

3. ATP:D-fructose-6-phosphate 1-phosphotransferase, EC 2.7.1.11
   D-fructose-6-phosphate + ATP → D-fructose-1,6-bisphosphate + ADP + H+  (cytosol)
   Genes: WP_004223089.1 or WP_022239695.1 or WP_022239996.1 or WP_270387330.1

4. D-Fructose-1,6-bisphosphate 1-phosphohydrolase, EC 3.1.3.11
   H2O + D-fructose-1,6-bisphosphate → Phosphate + D-fructose-6-phosphate  (cytosol)
   Genes: WP_270387525.1

5. D-fructose-1,6-bisphosphate D-glyceraldehyde-3-phosphate-lyase (glycerone-phosphate-forming), EC 4.1.2.13
   D-fructose-1,6-bisphosphate ⇌ Glycerone-phosphate + Glyceraldehyde3-phosphate  (cytosol)
   Genes: WP_004223416.1 or WP_009246385.1

Genes: WP_004223089.1, WP_022239695.1, WP_022239996.1, WP_270387330.1, WP_270387525.1, WP_004223416.1, WP_009246385.1

Subsystem: Methane metabolism